One subsystem of Generated by homology with MetaCyc database (JunGeng/Microbiota-D3), a genome-scale metabolic model of Acidaminococcus fermentans DSM 20731: 4 reactions and 5 genes.

reaction | equation | compartment | EC | gene rule | PMID
arginosuccinate synthetase;argininosuccinate synthase | ATP + L-aspartate + L-citrulline → AMP + L-arginino-succinate + diphosphate + H+ | system | 6.3.4.5 | ACFER_RS03135 [WP_012937983.1] | -
argininosuccinate lyase;argininosuccinase | L-arginino-succinate ⇌ L-arginine + fumarate | system | 4.3.2.1 | argH [WP_012937984.1] | -
acetylornithine aminotransferase;acetylornithine transaminase;N-acetylornithine aminotransferase | 2-oxoglutarate + N-acetyl-L-ornithine ⇌ N-acetyl-L-glutamate 5-semialdehyde + L-glutamate | system | 2.6.1.11 | ACFER_RS03125 [WP_012937981.1] | -
carbamoyl phosphate synthase;carbamoyl-phosphate synthetase;carbamoyl phosphate synthetase;glutamine-dependent carbamoyl-phosphate synthase;carbamoyl-phosphate synthase (glutamine-hydrolysing) | 2 ATP + L-glutamine + hydrogencarbonate + H2O → 2 ADP + carbamoyl phosphate + L-glutamate + 2 H+ + phosphate | system | 6.3.5.5 | carB [WP_012938663.1] or carA [WP_012938664.1] | -

Subsystem: L-arginine biosynthesis III (via N-acetyl-L-citrulline)